Organism: Escherichia coli
Category: Metabolite Pathway / Metabolic
Propagated by homology from SMP0650410

Summary:
The biosynthesis of ursocholic acid, a secondary bile acid, is closely associated with the enzymatic activities encoded by the hdh operon in Clostridium absonum. This operon includes two contiguous genes: hdhA, encoding the 7α-hydroxysteroid dehydrogenase (7α-HSDH), and hdhB, coding for the 7β-hydroxysteroid dehydrogenase (7β-HSDH). The process begins with the enzyme 7α-HSDH, which catalyzes the oxidation of cholic acid (CA) at the 7α-hydroxy position, converting it into a 7-keto intermediate. Subsequently, the 7β-HSDH reduces this keto intermediate, but in a stereoselective manner that introduces a 7β-hydroxy group, resulting in the formation of ursocholic acid. The operon appears to be co-regulated, facilitating a coordinated response to bile acids, with promoter and regulatory sequences identified upstream of hdhA and hdhB. The biosynthetic pathway mediated by this operon exemplifies a stereospecific transformation that alters the aromatic configuration of bile acids, enabling bacteria like C. absonum to produce functionally diverse secondary bile acids such as ursocholic acid, which play pivotal roles in host-microbiome interactions and possess potential therapeutic properties.

Pathway: 3α,7β,12α,17α,23α,28α-hexahydroxy-Isolithocholate secondary bile acid biosynthesis (hdh operon) (SMP0690290)